One subsystem of BiGGr 562_15210, a genome-scale metabolic model of Escherichia coli (genome 562.15210): 8 reactions and 2 genes.

- ADP(3-) + (S)-NADPHX(4-) => adenosine 5'-monophosphate(2-) + hydron + NADPH(4-) + phosphate in the cytosol. NADPHX dehydratase, encoded by BDFIMMFB_04196. Rhea 32235.
- H2O + NADPH(4-) => (R)-NADPHX(4-) in the cytosol. NADPH hydratase, encoded by BDFIMMFB_02123. Rhea 57368.
- (R)-NADPHX(4-) <=> (S)-NADPHX(4-) in the cytosol. NADPHX epimerase, encoded by BDFIMMFB_04196. Rhea 32227.
- H2O + NADPH(4-) => (S)-NADPHX(4-) in the cytosol. NADPH hydratase, encoded by BDFIMMFB_02123. Rhea 57372.
- H2O + NADH(2-) => (R)-NADHX(2-) in the cytosol. NADH hydratase, encoded by BDFIMMFB_02123. Rhea 57360.
- (S)-NADHX(2-) <=> (R)-NADHX(2-) in the cytosol. NADHX epimerase, encoded by BDFIMMFB_04196. Rhea 32215.
- ADP(3-) + (S)-NADHX(2-) => adenosine 5'-monophosphate(2-) + hydron + NADH(2-) + phosphate in the cytosol. NADHX dehydratase, encoded by BDFIMMFB_04196. Rhea 32223.
- H2O + NADH(2-) => (S)-NADHX(2-) in the cytosol. NADH hydratase, encoded by BDFIMMFB_02123. Rhea 57364.

Genes: BDFIMMFB_04196, BDFIMMFB_02123

Subsystem: Metabolite Repair